Fatty acid biosynthesis in Chlamydia trachomatis L2/434/Bu
Subsystem of KBase model GCF_000068585.1, a genome-scale metabolic model of Chlamydia trachomatis L2/434/Bu. It holds 30 reactions and 8 genes.
The model file names no subsystems; reactions are grouped by the subsystem or pathway that their identifiers have in BiGG, VMH, KEGG or MetaCyc, so a group may be only a fragment of its pathway.

1. biotin-carboxyl-carrier-protein:carbon-dioxide ligase (ADP-forming), EC 6.3.4.14
   ATP + H2CO3 + Holo-[carboxylase] <=> ADP + Phosphate + H+ + Carboxybiotin-carboxyl-carrier protein  (cytosol)
   Genes: CTL0379 and CTL0378

2. Dodecanoyl-[acyl-carrier protein]:malonyl-CoA C-acyltransferase(decarboxylating, oxoacyl- and enoyl-reducing), EC 1.3.1.9, 2.3.1.86
   NADH + 2 H+ + (2E)-Dodecenoyl-[acp] => NAD + Dodecanoyl-ACP  (cytosol)
   Genes: CTL0359

3. dodecanoyl-[acyl-carrier-protein]:malonyl-[acyl-carrier-protein] C-acyltransferase (decarboxylating), EC 2.3.1.179, 2.3.1.180, 2.3.1.41
   Dodecanoyl-ACP + Malonyl-acyl-carrierprotein- => CO2 + 3-oxotetradecanoyl-acp + ACP  (cytosol)
   Genes: CTL0139 and CTL0491

4. (3R)-3-Hydroxytetradecanoyl-[acyl-carrier-protein]:NADP+ oxidoreductase, EC 1.1.1.100, 2.3.1.85, 2.3.1.86
   NADP + HMA <=> NADPH + 3-oxotetradecanoyl-acp  (cytosol)
   Genes: CTL0489

5. [Acyl-carrier-protein] acetyltransferase
   CoA + H+ + hexadecanoyl-acp <=> Palmitoyl-CoA + ACP  (cytosol)
   Genes: CTL0490

6. Malonyl-CoA:[acyl-carrier-protein] S-malonyltransferase, EC 2.3.1.39, 2.3.1.85, 2.3.1.86
   H+ + Malonyl-CoA + ACP <=> CoA + Malonyl-acyl-carrierprotein-  (cytosol)
   Genes: CTL0490

7. butyryl-[acyl-carrier protein]:malonyl-[acyl-carrier-protein] C-acyltransferase (decarboxylating), EC 2.3.1.179, 2.3.1.180, 2.3.1.41
   Butyryl-ACP + Malonyl-acyl-carrierprotein- => CO2 + 3-Oxohexanoyl-[acp] + ACP  (cytosol)
   Genes: CTL0139 and CTL0491

8. (3R)-3-Hydroxyhexanoyl-[acyl-carrier-protein]:NADP+ oxidoreductase, EC 1.1.1.100, 2.3.1.85, 2.3.1.86
   NADP + D-3-Hydroxyhexanoyl-[acp] <=> NADPH + 3-Oxohexanoyl-[acp]  (cytosol)
   Genes: CTL0489

9. acetyl-CoA:[acyl-carrier-protein] S-acetyltransferase, EC 2.3.1.179, 2.3.1.180, 2.3.1.38
   Acetyl-CoA + ACP <=> CoA + Acetyl-ACP  (cytosol)
   Genes: CTL0139 and CTL0491

10. Acyl-[acyl-carrier-protein]:malonyl-[acyl-carrier-protein] C-acyltransferase (decarboxylating), EC 2.3.1.179, 2.3.1.180, 2.3.1.41
   Malonyl-acyl-carrierprotein- + Acetyl-ACP => CO2 + Acetoacetyl-ACP + ACP  (cytosol)
   Genes: CTL0139 and CTL0491

11. (3R)-3-Hydroxybutanoyl-[acyl-carrier protein]:NADP+ oxidoreductase, EC 1.1.1.100, 2.3.1.85, 2.3.1.86
   NADP + (R)-3-Hydroxybutanoyl-[acyl-carrier protein] <=> NADPH + Acetoacetyl-ACP  (cytosol)
   Genes: CTL0489

12. fatty-acyl-ACP synthase (n-C14:0ACP), mitochondrial
   H2O + 2 NADP + CO2 + Myristoyl-ACP + ACP => 2 NADPH + 2 H+ + Dodecanoyl-ACP + Malonyl-acyl-carrierprotein-  (cytosol)

13. hexanoyl-[acyl-carrier protein]:malonyl-[acyl-carrier-protein] C-acyltransferase (decarboxylating), EC 2.3.1.179, 2.3.1.180, 2.3.1.41
   H+ + Hexanoyl-ACP + Malonyl-acyl-carrierprotein- => CO2 + 3-oxooctanoyl-acp + ACP  (cytosol)
   Genes: CTL0139 and CTL0491

14. (3R)-3-Hydroxyoctanoyl-[acyl-carrier-protein]:NADP+ oxidoreductase, EC 1.1.1.100, 2.3.1.85, 2.3.1.86
   NADP + (R)-3-Hydroxyoctanoyl-[acyl-carrier protein] <=> NADPH + H+ + 3-oxooctanoyl-acp  (cytosol)
   Genes: CTL0489

15. Decanoyl-[acyl-carrier protein]:malonyl-[acyl-carrier-protein] C-acyltransferase (decarboxylating), EC 2.3.1.179, 2.3.1.180, 2.3.1.41
   Decanoyl-ACP + Malonyl-acyl-carrierprotein- => CO2 + 3-oxododecanoyl-acp + ACP  (cytosol)
   Genes: CTL0139 and CTL0491

16. (3R)-3-Hydroxydodecanoyl-[acyl-carrier-protein]:NADP+ oxidoreductase, EC 1.1.1.100, 2.3.1.85, 2.3.1.86
   NADP + D-3-Hydroxydodecanoyl-[acp] <=> NADPH + 3-oxododecanoyl-acp  (cytosol)
   Genes: CTL0489

17. Tetradecanoyl-[acyl-carrier protein]:malonyl-[acyl-carrier-protein] C-acyltransferase (decarboxylating), EC 2.3.1.179, 2.3.1.180, 2.3.1.41
   Myristoyl-ACP + Malonyl-acyl-carrierprotein- => CO2 + 3-oxohexadecanoyl-acp + ACP  (cytosol)
   Genes: CTL0139 and CTL0491

18. (3R)-3-Hydroxypalmitoyl-[acyl-carrier-protein]:NADP+ oxidoreductase, EC 1.1.1.100, 2.3.1.85, 2.3.1.86
   NADP + R-3-hydroxypalmitoyl-acyl-carrierprotein- <=> NADPH + 3-oxohexadecanoyl-acp  (cytosol)
   Genes: CTL0489

19. Octanoyl-[acyl-carrier protein]:malonyl-[acyl-carrier-protein] C-acyltransferase (decarboxylating), EC 2.3.1.179, 2.3.1.180, 2.3.1.41
   Octanoyl-ACP + Malonyl-acyl-carrierprotein- => CO2 + 3-oxodecanoyl-acp + ACP  (cytosol)
   Genes: CTL0139 and CTL0491

20. (3R)-3-Hydroxydecanoyl-[acyl-carrier-protein]:NADP+ oxidoreductase, EC 1.1.1.100, 2.3.1.85, 2.3.1.86
   NADP + (R)-3-Hydroxydecanoyl-[acyl-carrier protein] <=> NADPH + H+ + 3-oxodecanoyl-acp  (cytosol)
   Genes: CTL0489

21. Decanoyl-[acyl-carrier protein]:malonyl-CoA C-acyltransferase(decarboxylating, oxoacyl- and enoyl-reducing), EC 1.3.1.9, 2.3.1.86
   NADH + 2 H+ + (2E)-Decenoyl-[acp] => NAD + Decanoyl-ACP  (cytosol)
   Genes: CTL0359

22. Butyryl-[acyl-carrier protein]:malonyl-CoA C-acyltransferase(decarboxylating, oxoacyl- and enoyl-reducing), EC 1.3.1.9, 2.3.1.86
   NADH + 2 H+ + But-2-enoyl-[acyl-carrier protein] => NAD + Butyryl-ACP  (cytosol)
   Genes: CTL0359

23. rxn07579, EC 1.3.1.-, 1.3.1.9
   NADH + H+ + (2E)-Octadecenoyl-[acp] <=> NAD + Stearoyl-[acyl-carrier protein]  (cytosol)
   Genes: CTL0359

24. fatty-acid--CoA ligase (hexadecenoate), peroxisomal
   ATP + CoA + hexadecenoate => PPi + AMP + Hexadecenoyl-CoA  (cytosol)
   Genes: CTL0145

25. Octanoyl-[acyl-carrier protein]:malonyl-CoA C-acyltransferase(decarboxylating, oxoacyl- and enoyl-reducing), EC 1.3.1.9, 2.3.1.86
   NADH + H+ + (2E)-Octenoyl-[acp] => NAD + Octanoyl-ACP  (cytosol)
   Genes: CTL0359

26. Palmitate:CoA ligase (AMP-forming), EC 6.2.1.3
   ATP + CoA + Palmitate => PPi + AMP + H+ + Palmitoyl-CoA  (cytosol)
   Genes: CTL0145

27. Hexadecanoyl-[acyl-carrier protein]:malonyl-CoA C-acyltransferase(decarboxylating, oxoacyl- and enoyl-reducing), EC 1.3.1.9, 2.3.1.86
   NADH + H+ + (2E)-Hexadecenoyl-[acp] => NAD + hexadecanoyl-acp  (cytosol)
   Genes: CTL0359

28. Tetradecanoyl-[acyl-carrier protein]:malonyl-CoA C-acyltransferase(decarboxylating, oxoacyl- and enoyl-reducing), EC 1.3.1.9, 2.3.1.86
   NADH + 2 H+ + (2E)-Tetradecenoyl-[acp] => NAD + Myristoyl-ACP  (cytosol)
   Genes: CTL0359

29. Hexanoyl-[acyl-carrier protein]:malonyl-CoA C-acyltransferase(decarboxylating, oxoacyl- and enoyl-reducing), EC 1.3.1.9, 2.3.1.86
   NADH + H+ + (2E)-Hexenoyl-[acp] => NAD + Hexanoyl-ACP  (cytosol)
   Genes: CTL0359

30. Myristicoyl-CoA desaturase (n-C14:0CoA -> n-C14:1CoA)
   2 H2O + NADP + Tetradecenoyl-CoA => NADPH + O2 + 2 H+ + Myristoyl-CoA  (cytosol)

Genes: CTL0139, CTL0491, CTL0379, CTL0378, CTL0359, CTL0490, CTL0489, CTL0145